Pentose phosphate pathway in Lactobacillus crispatus
Subsystem of Lactobacillus crispatus strain VMC8 (Tjmoutinho/Lactobacillus), a genome-scale metabolic model of Lactobacillus crispatus. It holds 16 reactions and 14 genes.
The model file names no subsystems; reactions are grouped by the subsystem or pathway that their identifiers have in BiGG, VMH, KEGG or MetaCyc, so a group may be only a fragment of its pathway.

1. ATP:D-ribose 5-phosphotransferase (rxn00772_c), EC 2.7.1.15
   ATP + D-Ribose ⇌ ADP + H+ + ribose-5-phosphate  (cytosol)
   Genes: 47770__SBML_DOT!SBML_DOT__peg_._1537

2. ATP:D-ribose-5-phosphate diphosphotransferase (rxn00770_c), EC 2.7.6.1
   ATP + ribose-5-phosphate ⇌ AMP + H+ + PRPP  (cytosol)
   Genes: 47770__SBML_DOT!SBML_DOT__peg_._1325 or 47770__SBML_DOT!SBML_DOT__peg_._2493

3. D-Ribose 1,5-phosphomutase (rxn00778_c), EC 5.4.2.2, 5.4.2.7
   Ribose 1-phosphate ⇌ ribose-5-phosphate  (cytosol)
   Genes: 47770__SBML_DOT!SBML_DOT__peg_._90

4. ATP:2-dehydro-3-deoxy-D-gluconate 6-phosphotransferase (rxn01123_c), EC 2.7.1.178, 2.7.1.45
   ATP + 2-keto-3-deoxygluconate ⇌ ADP + H+ + 2-Keto-3-deoxy-6-phosphogluconate  (cytosol)
   Genes: 47770__SBML_DOT!SBML_DOT__peg_._816

5. 2-dehydro-3-deoxy-D-gluconate-6-phosphate D-glyceraldehyde-3-phosphate-lyase (rxn03884_c), EC 4.1.2.-, 4.1.2.14
   2-Keto-3-deoxy-6-phosphogluconate ⇌ Pyruvate + Glyceraldehyde3-phosphate  (cytosol)
   Genes: 47770__SBML_DOT!SBML_DOT__peg_._754 and 47770__SBML_DOT!SBML_DOT__peg_._754

6. sedoheptulose-7-phosphate:D-glyceraldehyde-3-phosphate glyceronetransferase (rxn01333_c), EC 2.2.1.2
   Glyceraldehyde3-phosphate + Sedoheptulose7-phosphate ⇌ D-fructose-6-phosphate + D-Erythrose4-phosphate  (cytosol)
   Genes: 47770__SBML_DOT!SBML_DOT__peg_._520

7. Sedoheptulose-7-phosphate:D-glyceraldehyde-3-phosphate glycolaldehyde transferase (rxn01200_c), EC 2.2.1.1
   Glyceraldehyde3-phosphate + Sedoheptulose7-phosphate → ribose-5-phosphate + D-Xylulose5-phosphate  (cytosol)

8. D-Ribulose-5-phosphate 3-epimerase (rxn01116_c), EC 5.1.3.1
   D-Ribulose5-phosphate ⇌ D-Xylulose5-phosphate  (cytosol)
   Genes: 47770__SBML_DOT!SBML_DOT__peg_._2021

9. D-Xylulose 5-phosphate D-glyceraldehyde-3-phosphate-lyase (adding phosphate; acetyl-phosphate-forming) (rxn01187_c), EC 4.1.2.22, 4.1.2.9
   Phosphate + D-Xylulose5-phosphate → H2O + Glyceraldehyde3-phosphate + Acetylphosphate  (cytosol)
   Genes: 47770__SBML_DOT!SBML_DOT__peg_._1545

10. ATP:(R)-glycerate 2-phosphotransferase (rxn08647_c), EC 2.7.1.-, 2.7.1.165, 2.7.1.31
   ATP + Glycerate ⇌ ADP + H+ + 2-Phospho-D-glycerate  (cytosol)
   Genes: 47770__SBML_DOT!SBML_DOT__peg_._881

11. Deoxyribokinase (rxn01987_c), EC 2.7.1.15
   ADP + H+ + deoxyribose-5-phosphate ⇌ ATP + Thyminose  (cytosol)
   Genes: 47770__SBML_DOT!SBML_DOT__peg_._1537

12. ATP:D-Gluconate 6-phosphotransferase (rxn01275_c), EC 2.7.1.12
   ATP + GLCN ⇌ ADP + H+ + 6-Phospho-D-gluconate  (cytosol)
   Genes: 47770__SBML_DOT!SBML_DOT__peg_._1780 or 47770__SBML_DOT!SBML_DOT__peg_._1780

13. 6-Phospho-D-gluconate:NADP+ 2-oxidoreductase (decarboxylating) (rxn01115_c), EC 1.1.1.351, 1.1.1.44
   NADP + 6-Phospho-D-gluconate → NADPH + CO2 + D-Ribulose5-phosphate  (cytosol)
   Genes: 47770__SBML_DOT!SBML_DOT__peg_._332

14. D-ribose-5-phosphate aldose-ketose-isomerase (rxn00777_c), EC 5.3.1.6
   D-Ribulose5-phosphate → ribose-5-phosphate  (cytosol)

15. beta-D-Glucose-6-phosphate:NADP+ 1-oxoreductase (rxn01975_c), EC 1.1.1.49
   NADP + beta-D-Glucose 6-phosphate ⇌ NADPH + H+ + 6-phospho-D-glucono-1-5-lactone  (cytosol)
   Genes: 47770__SBML_DOT!SBML_DOT__peg_._198

16. 6-Phospho-D-glucono-1,5-lactone lactonohydrolase (rxn01476_c), EC 3.1.1.31
   H2O + 6-phospho-D-glucono-1-5-lactone → H+ + 6-Phospho-D-gluconate  (cytosol)
   Genes: 47770__SBML_DOT!SBML_DOT__peg_._1479

Genes: 47770__SBML_DOT!SBML_DOT__peg_._754, 47770__SBML_DOT!SBML_DOT__peg_._1537, 47770__SBML_DOT!SBML_DOT__peg_._816, 47770__SBML_DOT!SBML_DOT__peg_._2021, 47770__SBML_DOT!SBML_DOT__peg_._881, 47770__SBML_DOT!SBML_DOT__peg_._1479, 47770__SBML_DOT!SBML_DOT__peg_._520, 47770__SBML_DOT!SBML_DOT__peg_._1325, 47770__SBML_DOT!SBML_DOT__peg_._2493, 47770__SBML_DOT!SBML_DOT__peg_._332, 47770__SBML_DOT!SBML_DOT__peg_._1545, 47770__SBML_DOT!SBML_DOT__peg_._1780, 47770__SBML_DOT!SBML_DOT__peg_._198, 47770__SBML_DOT!SBML_DOT__peg_._90